Glutamate metabolism in Streptococcus infantis SK970
Subsystem of AGORA2 Streptococcus infantis SK970, a genome-scale metabolic model of Streptococcus infantis SK970, version 2.01. It holds 8 reactions and 11 genes.

1. D-Glutamate hydro-lyase (cyclizing)
   D-Glutamate <-> 5-Oxo-D-proline + H2O  (cytosol)
   Genes: WP_006154294.1 or HMPREF9954_RS08260

2. glutamate racemase, EC 5.1.1.3
   D-Glutamate <-> L-glutamate  (cytosol)
   Genes: 1035189.4.1940.peg
   MetaNetX MNXR31606

3. L-Alanine Transaminase, EC 2.6.1.2
   2-Oxoglutarate + L-alanine <-> L-glutamate + Pyruvate  (cytosol)
   Genes: 1035189.4.1903.peg
   Rhea 19456; KEGG R00258; MetaNetX MNXR95698

4. ATP:L-glutamate 1-phosphotransferase
   ATP + L-glutamate + H+ <-> ADP + L-Glutamyl 1-phosphate  (cytosol)
   Genes: HMPREF9954_RS11700 or WP_006155320.1

5. Glutamine Synthetase, EC 6.3.1.2
   ATP + L-glutamate + Ammonium -> ADP + L-glutamine + H+ + phosphate  (cytosol)
   Genes: 1035189.4.1985_18.peg
   Rhea 16172; KEGG R00253; MetaNetX MNXR100024

6. L-Glutamate:NADP+ oxidoreductase (transaminating), EC 1.4.1.13
   2 L-glutamate + NADP+ <-> 2-Oxoglutarate + L-glutamine + H+ + NADPH  (cytosol)
   Genes: HMPREF9954_RS07950 and unknown gene
   MetaNetX MNXR31609

7. glutamate dehydrogenase (NADP), EC 1.4.1.4
   L-glutamate + H2O + NADP+ <-> 2-Oxoglutarate + H+ + NADPH + Ammonium  (cytosol)
   Genes: 1035189.4.334_8.peg
   MetaNetX MNXR82980

8. Glutamate Decarboxylase, EC 4.1.1.15
   L-glutamate + H+ -> 4-Aminobutanoate + CO2  (cytosol)
   Genes: WP_006154438.1 or HMPREF9954_RS06610
   Rhea 17788; KEGG R00261; MetaNetX MNXR95942

Genes: 1035189.4.1903.peg, HMPREF9954_RS11700, WP_006155320.1, 1035189.4.1985_18.peg, WP_006154438.1, HMPREF9954_RS06610, 1035189.4.334_8.peg, WP_006154294.1, HMPREF9954_RS08260, HMPREF9954_RS07950, 1035189.4.1940.peg